Lactobacillus plantarum strain Nizo2457 (Tjmoutinho/Lactobacillus): Pyruvate metabolism
Organism: Lactiplantibacillus plantarum
9 reactions and 20 genes.
The model file names no subsystems; reactions are grouped by the subsystem or pathway that their identifiers have in BiGG, VMH, KEGG or MetaCyc, so a group may be only a fragment of its pathway.

1. (R)-Lactate:ferricytochrome-c 2-oxidoreductase (rxn00146_c), EC 1.1.2.4
   2 Cytochrome c3+ + D-Lactate <-> Pyruvate + 2 H+ + 2 Cytochrome c2+  (cytosol)
   Genes: 1590_._239_._peg_._1345 or 1590_._239_._peg_._805

2. Pyruvate:oxygen 2-oxidoreductase (phosphorylating) (rxn00152_c), EC 1.2.3.3
   O2 + Phosphate + Pyruvate + H+ -> CO2 + H2O2 + Acetylphosphate  (cytosol)
   Genes: 1590_._239_._peg_._1599 or 1590_._239_._peg_._1601 or 1590_._239_._peg_._2589 or 1590_._239_._peg_._785 or 1590_._239_._peg_._787

3. ATP:pyruvate,water phosphotransferase (rxn00147_c), EC 2.7.9.2
   H2O + ATP + Pyruvate -> Phosphate + AMP + Phosphoenolpyruvate + 3 H+  (cytosol)
   Genes: 1590_._239_._peg_._1458

4. (R)-Lactate:NAD+ oxidoreductase (rxn00500_c), EC 1.1.1.28
   NAD + D-Lactate <-> NADH + Pyruvate + H+  (cytosol)
   Genes: (1590_._239_._peg_._1345 or 1590_._239_._peg_._805) or (1590_._239_._peg_._1345 or 1590_._239_._peg_._805)

5. (S)-Lactate:ferricytochrome-c 2-oxidoreductase (rxn00145_c), EC 1.1.2.3
   2 Cytochrome c3+ + L-Lactate <-> Pyruvate + 2 H+ + 2 Cytochrome c2+  (cytosol)
   Genes: 1590_._239_._peg_._1064 or 1590_._239_._peg_._1518 or 1590_._239_._peg_._2108 or 1590_._239_._peg_._2891 or 1590_._239_._peg_._450

6. Acetyl-CoA:formate C-acetyltransferase (rxn00157_c), EC 2.3.1.54
   Acetyl-CoA + Formate <-> CoA + Pyruvate  (cytosol)
   Genes: (1590_._239_._peg_._1824 or 1590_._239_._peg_._2613) or (1590_._239_._peg_._1825 or 1590_._239_._peg_._2615)

7. oxaloacetate carboxy-lyase (pyruvate-forming) (rxn00162_c), EC 1.1.1.38, 1.1.1.40, 4.1.1.112
   Oxaloacetate + H+ -> CO2 + Pyruvate  (cytosol)
   Genes: 1590_._239_._peg_._67

8. (S)-malate:NAD+ oxidoreductase (decarboxylating) (rxn00159_c), EC 1.1.1.38, 1.1.1.39
   NAD + L-Malate -> NADH + CO2 + Pyruvate  (cytosol)
   Genes: 1590_._239_._peg_._656

9. (S)-Malate:NADP+ oxidoreductase(oxaloacetate-decarboxylating) (rxn00161_c), EC 1.1.1.40
   NADP + L-Malate -> NADPH + CO2 + Pyruvate  (cytosol)
   Genes: 1590_._239_._peg_._2888